Sterol Biosynthesis in an organism or community that the file does not name
Subsystem of EhellemATCC50504 (maureencarey/paradigm), a genome-scale metabolic model of an organism or community that the file does not name. It holds 3 reactions and 3 genes.
The model file names no subsystems; reactions are grouped by the subsystem or pathway that their identifiers have in BiGG, VMH, KEGG or MetaCyc, so a group may be only a fragment of its pathway.

1. Hydroxymethylglutaryl CoA reductase, EC 1.1.1.34
   CoA + R Mevalonate + 2 NADP+ -> 2 H+ + Hydroxymethylglutaryl CoA + 2 NADPH  (cytosol)
   Genes: EHEL_101760-t26_1-p1

2. Diphosphomevalonate decarboxylase, EC 4.1.1.33
   R 5 Diphosphomevalonate + ATP -> ADP + CO2 + Isopentenyl diphosphate + Phosphate  (cytosol)
   Genes: EHEL_060440-t26_1-p1

3. Mevalonate kinase  atp, EC 2.7.1.36
   ATP + R Mevalonate -> R 5 Phosphomevalonate + ADP + H+  (cytosol)
   Genes: EHEL_091800-t26_1-p1